output (mishakula-group/BioEMMA_article): UDP-N-acetyl-D-glucosamine biosynthesis I
Organism: an organism or community that the file does not name
9 reactions and 5 genes.

- D-glucose-6-phosphate <-> D-fructose-6-phosphate in the cytosol. D-glucose-6-phosphate aldose-ketose-isomerase (EC 5.3.1.9), encoded by BJKHBEAE_00894 or BJKHBEAE_01707.
- L-Glutamine + D-fructose-6-phosphate <-> L-Glutamate + D-Glucosamine phosphate in the cytosol. L-glutamine:D-fructose-6-phosphate isomerase (deaminating) (EC 2.6.1.16), encoded by BJKHBEAE_02046.
- L-Glutamine + 6-O-phosphonato-beta-D-fructofuranose <-> L-Glutamate + D-Glucosamine phosphate in the cytosol. L-glutamine:D-fructose-6-phosphate isomerase (deaminating) (EC 2.6.1.16), encoded by BJKHBEAE_02046.
- D-Glucosamine1-phosphate <-> D-Glucosamine phosphate in the cytosol. D-Glucosamine 1-phosphate 1,6-phosphomutase (EC 5.4.2.10), encoded by BJKHBEAE_01979.
- beta-D-Glucose 6-phosphate <-> D-fructose-6-phosphate in the cytosol. beta-D-Glucose 6-phosphate ketol-isomerase (EC 5.3.1.9), encoded by BJKHBEAE_00894 or BJKHBEAE_01707.
- D-glucose-6-phosphate <-> beta-D-Glucose 6-phosphate in the cytosol. alpha-D-Glucose 6-phosphate ketol-isomerase (EC 5.3.1.9), encoded by BJKHBEAE_00894 or BJKHBEAE_01707.
- Acetyl-CoA + D-Glucosamine1-phosphate -> H+ + CoA + N-Acetyl-D-glucosamine1-phosphate in the cytosol. Acetyl-CoA:D-glucosamine-1-phosphate N-acetyltransferase (EC 2.3.1.157), encoded by BJKHBEAE_02045.
- UTP + N-Acetyl-D-glucosamine1-phosphate <-> PPi + UDP-N-acetylglucosamine in the cytosol. UTP:N-acetyl-alpha-D-glucosamine-1-phosphate uridylyltransferase (EC 2.7.7.23), encoded by BJKHBEAE_02045.
- 6-O-phosphonato-alpha-D-glucopyranose <-> 6-O-phosphonato-beta-D-fructofuranose in the cytosol. alpha-D-Glucose 6-phosphate ketol-isomerase (EC 5.3.1.9), encoded by BJKHBEAE_00894 or BJKHBEAE_01707.